Streptomycin biosynthesis in Clostridium sp. CAG:217
Subsystem of 1262779.0 (lanl/friendlyNets), a genome-scale metabolic model of Clostridium sp. CAG:217. It holds 5 reactions and 5 genes.
The model file names no subsystems; reactions are grouped by the subsystem or pathway that their identifiers have in BiGG, VMH, KEGG or MetaCyc, so a group may be only a fragment of its pathway.

- Glucose-1-phosphate + TTP => PPi + dTDPglucose in the cytosol. dTTP:alpha-D-glucose-1-phosphate thymidylyltransferase (EC 2.7.7.24), encoded by CDB50974.1.
- dTDPglucose => H2O + dTDP-4-oxo-6-deoxy-D-glucose in the cytosol. dTDPglucose 4,6-hydro-lyase (EC 4.2.1.46), encoded by CDB50973.1.
- dTDP-4-oxo-6-deoxy-D-glucose <=> dTDP-4-oxo-L-rhamnose in the cytosol. dTDP-4-dehydro-6-deoxy-D-glucose 3,5-epimerase (EC 5.1.3.13), encoded by CDB51933.1.
- Inositol 3-phosphate + H2O => Phosphate + L-Inositol in the cytosol. 1D-myo-Inositol 3-phosphate phosphohydrolase (EC 3.1.3.25), encoded by CDB51021.1.
- NAD + L-Inositol <=> 2-Inosose + NADH + H+ in the cytosol. myo-Inositol:NAD+ 2-oxidoreductase (EC 1.1.1.18), encoded by CDB51875.1.